Porphyrin and chlorophyll metabolism in Alteromonas macleodii
Subsystem of MIT1002_MajorityRule_SEED_model (C-CoMP-STC/GEM-mit1002), a genome-scale metabolic model of Alteromonas macleodii. It holds 22 reactions and 25 genes.
The model file names no subsystems; reactions are grouped by the subsystem or pathway that their identifiers have in BiGG, VMH, KEGG or MetaCyc, so a group may be only a fragment of its pathway.

1. pheophorbide-a hydrolase (decarboxylating) (rxn13971_c0), EC 3.1.1.82
   H2O + Pheophorbide a -> CO2 + Methanol + Pyropheophorbide a  (cytosol_0)
   Genes: MIT1002_02444 or MIT1002_03292

2. Uroporphyrinogen I carboxy-lyase (rxn03384_c0), EC 4.1.1.37
   4 H+ + UroporphyrinogenI -> 4 CO2 + CoproporphyrinogenI  (cytosol_0)
   Genes: MIT1002_03796

3. adenosylcobyric acid:(R)-1-aminopropan-2-yl phosphate ligase (rxn04384_c0), EC 6.3.1.10
   ATP + (R)-1-Aminopropan-2-yl phosphate + Adenosylcobyric acid -> ADP + Phosphate + H+ + Adenosyl cobinamide phosphate  (cytosol_0)
   Genes: MIT1002_03144

4. 5 aminolevulinate hydro lyase adding 5 aminolevulinate and cyclizing porphobilinogen forming (rxn00029_c0), EC 4.2.1.24
   2 5-Aminolevulinate -> 2 H2O + H+ + Porphobilinogen  (cytosol_0)
   Genes: MIT1002_00512

5. porphobilinogen 4 2 carboxyethyl 3 carboxymethylpyrrol 2 ylmethyltransferase hydrolysing (rxn00060_c0), EC 2.5.1.61, 4.3.1.8
   H2O + 4 Porphobilinogen -> 4 NH3 + Hydroxymethylbilane  (cytosol_0)
   Genes: MIT1002_00102

6. Hydroxymethylbilane hydro-lyase(cyclizing) (rxn02264_c0), EC 4.2.1.75
   Hydroxymethylbilane <-> H2O + UroporphyrinogenIII  (cytosol_0)
   Genes: MIT1002_00101

7. S-Adenosyl-L-methionine:uroporphyrin-III C-methyltransferase (rxn02287_c0), EC 2.1.1.107
   2 S-Adenosyl-L-methionine + UroporphyrinogenIII <-> 2 S-Adenosyl-homocysteine + H+ + Precorrin 2  (cytosol_0)
   Genes: MIT1002_00701 or MIT1002_00665 or MIT1002_00100

8. S adenosyl L methionine cobalt precorrin 5B C1 methyltransferase (rxn07587_c0), EC 2.1.1.195
   S-Adenosyl-L-methionine + Cobalt-precorrin 5B <-> S-Adenosyl-homocysteine + H+ + Cobalt-precorrin 6  (cytosol_0)
   Genes: MIT1002_03033

9. S-Adenosyl-L-methionine:uroporphyrin-III C-methyltransferase (rxn02774_c0), EC 1.3.1.76
   NAD + Precorrin 2 <-> NADH + 2 H+ + Sirohydrochlorin  (cytosol_0)
   Genes: MIT1002_00665

10. S-Adenosyl-L-methionine:uroporphyrin-III C-methyltransferase (rxn02056_c0), EC 4.99.1.4
   2 H+ + Siroheme <-> Sirohydrochlorin + Fe2+  (cytosol_0)
   Genes: MIT1002_00665 or MIT1002_00701

11. protoheme ferro lyase protoporphyrin forming (rxn00224_c0), EC 4.99.1.1
   Protoporphyrin + Fe2+ <-> Heme + 2 H+  (cytosol_0)
   Genes: MIT1002_03783

12. protoheme IX farnesyltransferase (rxn05120_c0), EC 2.5.1.-
   H2O + Heme + Farnesyldiphosphate -> PPi + H+ + hemeO  (cytosol_0)
   Genes: MIT1002_03925 or MIT1002_04027

13. Fe(II):oxygen oxidoreductase (rxn00056_c0), EC 1.16.3.1
   O2 + 4 H+ + 4 Fe2+ -> 2 H2O + 4 fe3  (cytosol_0)
   Genes: MIT1002_02127 or MIT1002_02126

14. Uroporphyrinogen-III carboxy-lyase (rxn02288_c0), EC 4.1.1.37
   4 H+ + UroporphyrinogenIII -> 4 CO2 + CoproporphyrinogenIII  (cytosol_0)
   Genes: MIT1002_03796

15. coproporphyrinogen III S adenosyl L methionine oxidoreductasedecarboxylating (rxn04704_c0), EC 1.3.98.3, 1.3.99.22
   2 S-Adenosyl-L-methionine + CoproporphyrinogenIII -> 2 CO2 + 2 L-Methionine + ProtoporphyrinogenIX + 2 5'-Deoxyadenosine  (cytosol_0)
   Genes: MIT1002_02323 or MIT1002_00939

16. Coproporphyrinogen:oxygen oxidoreductase(decarboxylating) (rxn02303_c0), EC 1.3.3.3
   O2 + 2 H+ + CoproporphyrinogenIII -> 2 H2O + 2 CO2 + ProtoporphyrinogenIX  (cytosol_0)
   Genes: MIT1002_00026

17. (S)-4-Amino-5-oxopentanoate 4,5-aminomutase (rxn01629_c0), EC 5.4.3.8
   5-Aminolevulinate <-> L-Glutamate1-semialdehyde  (cytosol_0)
   Genes: MIT1002_00422

18. L glutamate semialdehyde NADP plus oxidoreductaseL glutamyl tRNAGlu forming (rxn06591_c0), EC 1.2.1.70
   NADPH + H+ + L-Glutamyl-tRNA-Glu <-> NADP + L-Glutamate1-semialdehyde + tRNA-Glu  (cytosol_0)
   Genes: MIT1002_03779 or MIT1002_01513

19. L-Glutamate:tRNA(Glu) ligase (AMP-forming) (rxn06937_c0), EC 6.1.1.17, 6.1.1.24
   ATP + L-Glutamate + tRNA-Glu -> PPi + AMP + H+ + L-Glutamyl-tRNA-Glu  (cytosol_0)
   Genes: MIT1002_01402

20. ATP:cobinamide Cobeta-adenosyltransferase (rxn05029_c0), EC 2.5.1.17
   ATP + H+ + Cobinamide -> Triphosphate + Adenosyl cobinamide  (cytosol_0)
   Genes: MIT1002_01644

21. S adenosyl L methionine precorrin 7 C15 methyltransferase C 12 decarboxylating (rxn07589_c0), EC 2.1.1.196
   S-Adenosyl-L-methionine + Cobalt-precorrin 7 -> CO2 + S-Adenosyl-homocysteine + Cobalt-precorrin 8  (cytosol_0)
   Genes: MIT1002_01310

22. adenosylcobyric acid:(R)-1-aminopropan-2-ol ligase (ADP-forming) (rxn05054_c0), EC 6.3.1.10
   ATP + 1-Aminopropan-2-ol + Adenosylcobyric acid -> ADP + Phosphate + H+ + Adenosyl cobinamide  (cytosol_0)
   Genes: MIT1002_03144